# Cobalamin transport and metabolism - Corynebacterium pseudotuberculosis CS_10
KEGG pathway cpsu04980
Organism: Corynebacterium pseudotuberculosis CS_10 (Prokaryotes > Bacteria > Actinomycetota > Corynebacterium)
The steps and any description are KEGG's general ones. This genome's genes are matched to them by orthology.
Class: Organismal Systems > Digestive system

[Interactions and regulation (reference wiring, genes placed by orthology)]
- CPTB_01454 [MMAB] activates Cob(II)alamin by binding.
- Cobamide coenzyme activates CPTB_02123 [MUT]/CPTB_02124 [MUT].
- Cobamide coenzyme binds CPTB_02125 [MMAA].
- CPTB_02125 [MMAA] binds CPTB_02123 [MUT]/CPTB_02124 [MUT].

[Genes]
- CPTB_01454: Cob(I)alamin adenosyltransferase PduO [K00798; EC 2.5.1.17]
- CPTB_02125: putative periplasmic protein kinase ArgK and related GTPases of G3E family [K07588; EC 3.6.5.-]
- CPTB_02123: Methylmalonyl-CoA mutase [K01847; EC 5.4.99.2]
- CPTB_02124: Methylmalonyl-CoA mutase [K01847; EC 5.4.99.2]
- CPTB_02143: 5-methyltetrahydrofolate--homocysteine methyltransferase [K00548; EC 2.1.1.13]
